Pathway: Streptomycin biosynthesis - Flavobacterium sp. WV_118_3
KEGG pathway flr00521
Organism: Flavobacterium sp. WV_118_3 (Prokaryotes > Bacteria > Bacteroidota > Flavobacterium)
Derived from the reference map by orthology, which does not show that the pathway is active here.
Only part of this genome's gene assignments is listed here.
Class: Metabolism > Biosynthesis of other secondary metabolites

dTDP-L-Rha biosynthesis, Glc-1P => dTDP-L-Rha (module M00793, complete in this genome)
1. D-Glucose 1-phosphate => dTDP-glucose. dTTP + D-Glucose 1-phosphate <=> Diphosphate + dTDP-glucose (R02328, EC 2.7.7.24). Catalysed by glucose-1-phosphate thymidylyltransferase: ABFU83_14955.
2. dTDP-glucose => dTDP-4-oxo-6-deoxy-D-glucose. dTDP-glucose <=> dTDP-4-oxo-6-deoxy-D-glucose + H2O (R06513, EC 4.2.1.46). Catalysed by dTDP-glucose 4,6-dehydratase: rfbB (ABFU83_15175).
3. dTDP-4-oxo-6-deoxy-D-glucose <=> dTDP-4-dehydro-beta-L-rhamnose (R06514, EC 5.1.3.13). Catalysed by dTDP-4-dehydrorhamnose 3,5-epimerase: rfbC (ABFU83_15165).
4. dTDP-4-dehydro-beta-L-rhamnose => dTDP-L-rhamnose. dTDP-L-rhamnose + NADP+ <=> dTDP-4-dehydro-beta-L-rhamnose + NADPH + H+ (R02777, EC 1.1.1.133). Catalysed by dTDP-4-dehydrorhamnose reductase: rfbD (ABFU83_15160).

Modules complete in this genome
  dTDP-L-Rha biosynthesis, Glc-1P => dTDP-L-Rha (M00793)
